One subsystem of GCF_000203855.3_ASM20385v3_genomic (zimmmermann-kogadeeva-group/GEMsembler), a genome-scale metabolic model of an organism or community that the file does not name: 4 reactions and 1 gene.

1. D-glucose-6-phosphate aldose-ketose-isomerase, EC 5.3.1.9
   D-glucose-6-phosphate <=> D-fructose-6-phosphate  (cytosol)
   Genes: NC_004567.2_2234935_2233625
   KEGG R00771; MetaNetX MNXR106678

2. beta-D-Glucose 6-phosphate ketol-isomerase, EC 5.3.1.9
   beta-D-Glucose 6-phosphate <=> D-fructose-6-phosphate  (cytosol)
   Genes: NC_004567.2_2234935_2233625

3. alpha-D-Glucose 6-phosphate ketol-isomerase, EC 5.3.1.9
   D-glucose-6-phosphate <=> beta-D-Glucose 6-phosphate  (cytosol)
   Genes: NC_004567.2_2234935_2233625

4. alpha-D-Glucose 6-phosphate ketol-isomerase, EC 5.3.1.9
   6-O-phosphonato-alpha-D-glucopyranose <=> 6-O-phosphonato-beta-D-fructofuranose  (cytosol)
   Genes: NC_004567.2_2234935_2233625

Subsystem: D-sorbitol biosynthesis I